SRR9205715.asm1 (Gibbons-Lab/2021_microbiome_course_data): Amino acid metabolism: Valine, Leucine and Isoleucine biosynthesis
Organism: an organism or community that the file does not name
3 reactions and 3 genes.
The model file names no subsystems; reactions are grouped by the subsystem or pathway that their identifiers have in BiGG, VMH, KEGG or MetaCyc, so a group may be only a fragment of its pathway.

- 2-(alpha-Hydroxyethyl)thiamine diphosphate + Pyruvate -> (S)-2-Acetolactate + Thiamine diphosphate in the cytosol. Acetolactate synthase (step 2), encoded by k141_140_32 or k141_58_29.
- (S)-2-Aceto-2-hydroxybutanoate -> (R)-3-Hydroxy-3-methyl-2-oxopentanoate in the cytosol. Ketol-acid reductoisomerase, encoded by k141_140_35.
- (R)-3-Hydroxy-3-methyl-2-oxopentanoate + H+ + NADPH -> (R)-2,3-Dihydroxy-3-methylpentanoate + NADP+ in the cytosol. Ketol-acid reductoisomerase, (R)-2,3-Dihydroxy-3-methylpentanoate forming, encoded by k141_140_35.

Genes: k141_140_32, k141_58_29, k141_140_35